SR_RA (itsamit/BovineGut): Pyruvate metabolism
Organism: an organism or community that the file does not name
13 reactions and 19 genes.
The model file names no subsystems; reactions are grouped by the subsystem or pathway that their identifiers have in BiGG, VMH, KEGG or MetaCyc, so a group may be only a fragment of its pathway.

- Phosphate + Oxaloacetate + H+ <=> H2O + CO2 + Phosphoenolpyruvate in the c0sr. phosphate oxaloacetate carboxy lyase adding phosphatephosphoenolpyruvate forming (EC 4.1.1.31), encoded by fig|6666666.1104745.peg.189.
- Oxaloacetate + H+ => CO2 + Pyruvate in the c0sr. oxaloacetate carboxy lyase pyruvate forming (EC 1.1.1.38, 1.1.1.40, 4.1.1.112), encoded by fig|6666666.1104745.peg.561.
- 2 Cytochrome c3+ + L-Lactate <=> 2 Cytochrome c2+ + Pyruvate + 2 H+ in the c0sr. (S)-Lactate:ferricytochrome-c 2-oxidoreductase (EC 1.1.2.3), encoded by fig|6666666.1104745.peg.2504 or fig|6666666.1104745.peg.2141.
- Acetyl-CoA + Formate <=> CoA + Pyruvate in the c0sr. Acetyl-CoA:formate C-acetyltransferase (EC 2.3.1.54), encoded by fig|6666666.1104745.peg.511 or fig|6666666.1104745.peg.510.
- NADP + L-Malate => NADPH + CO2 + Pyruvate in the c0sr. (S)-Malate:NADP+ oxidoreductase(oxaloacetate-decarboxylating) (EC 1.1.1.40), encoded by fig|6666666.1104745.peg.1935.
- L-Lactate <=> Formate + Acetaldehyde in the c0sr. S lactate acetaldehyde lyase formate forming (EC 4.1.2.36), encoded by fig|6666666.1104745.peg.860 or fig|6666666.1104745.peg.2582.
- (R)-S-Lactoylglutathione + H2O => D-Lactate + GSH + H+ in the c0sr. S Lactoylglutathione hydrolase (EC 3.1.2.6), encoded by fig|6666666.1104745.peg.2918.
- (R)-S-Lactoylglutathione <=> GSH + 2-Oxopropanal in the c0sr. S Lactoylglutathione methylglyoxal lyase isomerizing (EC 4.4.1.5), encoded by fig|6666666.1104745.peg.2471.
- Oxaloacetate + H+ => CO2 + Pyruvate in the c0ra. oxaloacetate carboxy lyase pyruvate forming (EC 1.1.1.38, 1.1.1.40, 4.1.1.112), encoded by fig|6666666.1104744.peg.666 or fig|6666666.1104744.peg.665 or fig|6666666.1104744.peg.1302.
- ATP + Phosphate + Pyruvate <=> PPi + AMP + Phosphoenolpyruvate + 2 H+ in the c0ra. ATP pyruvate phosphate phosphotransferase (EC 2.7.9.1), encoded by fig|6666666.1104744.peg.337.
- Phosphate + Oxaloacetate + H+ <=> H2O + CO2 + Phosphoenolpyruvate in the c0ra. phosphate:oxaloacetate carboxy-lyase (adding phosphate;phosphoenolpyruvate-forming) (EC 4.1.1.31), no gene assigned.
- Acetyl-CoA + Formate <=> CoA + Pyruvate in the c0ra. Acetyl-CoA:formate C-acetyltransferase (EC 2.3.1.54), encoded by fig|6666666.1104744.peg.1284 or fig|6666666.1104744.peg.1286 or fig|6666666.1104744.peg.1288.
- L-Malate + NADP => NADPH + CO2 + Pyruvate in the c0ra. (S)-Malate:NADP+ oxidoreductase(oxaloacetate-decarboxylating) (EC 1.1.1.40), encoded by fig|6666666.1104744.peg.486.

Genes: fig|6666666.1104745.peg.189, fig|6666666.1104745.peg.561, fig|6666666.1104745.peg.2504, fig|6666666.1104745.peg.2141, fig|6666666.1104745.peg.1935, fig|6666666.1104745.peg.860, fig|6666666.1104745.peg.2582, fig|6666666.1104745.peg.2918, fig|6666666.1104745.peg.511, fig|6666666.1104745.peg.510, fig|6666666.1104745.peg.2471, fig|6666666.1104744.peg.666, fig|6666666.1104744.peg.665, fig|6666666.1104744.peg.1302, fig|6666666.1104744.peg.337, fig|6666666.1104744.peg.486, fig|6666666.1104744.peg.1284, fig|6666666.1104744.peg.1286, fig|6666666.1104744.peg.1288